Halo_GEM_v2 (Halo-GEM): Phenazine biosynthesis
Organism: an organism that the file does not name
7 reactions.

1. R11570
   (1R,6R)-1,4,5,5a,6,9-Hexahydrophenazine-1,6-dicarboxylate + O2 <=> (1R,10aS)-1,4,10,10a-Tetrahydrophenazine-1-carboxylate + CO2 + Hydrogen peroxide  (cytosol)

2. R11571
   (1R,10aS)-1,4,10,10a-Tetrahydrophenazine-1-carboxylate <=> (1R)-1,4,5,10-Tetrahydrophenazine-1-carboxylate  (cytosol)

3. R11572
   (1R)-1,4,5,10-Tetrahydrophenazine-1-carboxylate + O2 <=> CO2 + 5,10-dihydrophenazine + Hydrogen peroxide  (cytosol)

4. R11574
   (5aS)-5,5a-Dihydrophenazine-1,6-dicarboxylate <=> 5,10-Dihydrophenazine-1,6-dicarboxylate  (cytosol)

5. R11575
   5,10-Dihydrophenazine-1,6-dicarboxylate + O2 <=> Phenazine-1,6-dicarboxylic acid + Hydrogen peroxide  (cytosol)

6. R11576
   (10aS)-10,10a-Dihydrophenazine-1-carboxylate <=> 5,10-Dihydrophenazine-1-carboxylate  (cytosol)

7. R11577
   5,10-Dihydrophenazine-1-carboxylate + O2 <=> Phenazine-1-carboxylate + Hydrogen peroxide  (cytosol)